One subsystem of Generated by homology with MetaCyc database (JunGeng/Microbiota-D3), a genome-scale metabolic model of Edwardsiella tarda: 5 reactions and 5 genes.

reaction | equation | compartment | EC | gene rule | PMID
CDP reductase | CDP + Red-Thioredoxin → dCDP + Ox-Thioredoxin + H2O | system | 1.17.4.1 | nrdB [WP_005288097.1] | -
dCDP kinase | ATP + dCDP → ADP + dCTP | system | 2.7.4.6 | adk [WP_005283578.1] or ndk [WP_005289558.1] | -
dTMP synthase;thymidylate synthase;5,10-methylenetetrahydrofolate:dUMP C-methyltransferase | dUMP + (-)CH2H4folate → DIHYDROFOLATE-GLU-N + dTMP | system | 2.1.1.45 | thyA [WP_005282836.1] | -
thymidylate kinase;dTMP kinase | ATP + dTMP → ADP + dTDP | system | 2.7.4.12, 2.7.4.13, 2.7.4.9 | tmk [WP_005287275.1] | -
dTDP kinase | ATP + dTDP → ADP + dTTP | system | 2.7.4.6 | adk [WP_005283578.1] or ndk [WP_005289558.1] | -

Genes: tmk, adk, ndk, nrdB, thyA

Subsystem: pyrimidine deoxyribonucleotides de novo biosynthesis IV